DNA replication - Xanthomonas citri pv. citri mf20
KEGG pathway xcf03030
Organism: Xanthomonas citri pv. citri mf20 (Prokaryotes > Bacteria > other Gammaproteobacteria > Xanthomonas)
Genes are placed on KEGG's reference pathway by orthology. The organism may not use every step.
Class: Genetic Information Processing > Replication and repair

A complex network of interacting proteins and enzymes is required for DNA replication. Generally, DNA replication follows a multistep enzymatic pathway. At the DNA replication fork, a DNA helicase (DnaB or MCM complex) precedes the DNA synthetic machinery and unwinds the duplex parental DNA in cooperation with the SSB or RPA. On the leading strand, replication occurs continuously in a 5 to 3 direction, whereas on the lagging strand, DNA replication occurs discontinuously by synthesis and joining of short Okazaki fragments. In prokaryotes, the leading strand replication apparatus consists of a DNA polymerase (pol III core), a sliding clamp (beta), and a clamp loader (gamma delta complex). The DNA primase (DnaG) is needed to form RNA primers. Normally, during replication of the lagging-strand DNA template, an RNA primer is removed either by an RNase H or by the 5 to 3 exonuclease activity of DNA pol I, and the DNA ligase joins the Okazaki fragments. In eukaryotes, three DNA polymerases (alpha, delta, and epsilon) have been identified. DNA primase forms a permanent complex with DNA polymerase alpha. PCNA and RFC function as a clamp and a clamp loader. FEN 1 and RNase H1 remove the RNA from the Okazaki fragments and DNA ligase I joins the DNA.

Genes:
J172_01215: DNA polymerase III, epsilon subunit [K02342; EC 2.7.7.7]
J172_01543: DNA polymerase III, alpha subunit [K02337; EC 2.7.7.7]
J172_01235: DNA polymerase III, subunit gamma and tau [K02343; EC 2.7.7.7]
J172_01257: DNA polymerase III, delta prime subunit [K02341; EC 2.7.7.7]
J172_02952: DNA polymerase III, delta subunit [K02340; EC 2.7.7.7]
J172_03733: DNA polymerase III, chi subunit [K02339; EC 2.7.7.7]
J172_00105: DNA polymerase III, beta subunit [K02338; EC 2.7.7.7]
J172_01615: primary replicative DNA helicase [K02314; EC 5.6.2.3]
J172_04044: DNA primase [K02316; EC 2.7.7.101]
J172_02364: Single-stranded DNA-binding protein [K03111]
J172_03081: single-strand binding protein [K03111]
J172_01214: RNase HI [K03469; EC 3.1.26.4]
J172_01544: RNase HII [K03470; EC 3.1.26.4]
J172_04279: DNA polymerase I [K02335; EC 2.7.7.7]
J172_01772: DNA ligase, NAD-dependent [K01972; EC 6.5.1.2]
